One subsystem of Path2Models BMID000000141507, a genome-scale metabolic model of Sulfolobus islandicus (strain M.16.4 / Kamchatka #3): 21 reactions and 45 genes.
The model assigns no subsystems; reactions are grouped by the KEGG pathway of their KEGG reaction, so a group may be only a fragment of its pathway. Arrows are two-way because the pipeline did not curate directions.

reaction | equation | compartment | EC | gene rule | PMID
Acetyl-CoA:acetyl-CoA C-acetyltransferase | CoA + acetoacetyl-CoA(4-) <=> 2 acetyl-CoA(4-) | intracellular | 2.3.1.16, 2.3.1.9 | M164_RS00950 or M164_RS01510 or M164_RS03460 or M164_RS03465 or M164_RS04175 or M164_RS12190 or M164_RS13335 | -
3-Oxopropanoate:NAD+ oxidoreductase (decarboxylating, CoA-acetylating) | CoA + 3-oxopropanoate + NAD(+) <=> NADH(2-) + CO(2) + acetyl-CoA(4-) | intracellular | 1.2.1.-, 1.2.1.18, 1.2.1.27 | M164_RS02000 or MetaCyc_GI01_415_MONOMER | -
3-Oxopropanoate:NADP+ oxidoreductase (decarboxylating, CoA-acetylating) | CO(2) + acetyl-CoA(4-) + NADPH <=> CoA + 3-oxopropanoate + NADP(+) | intracellular | 1.2.1.-, 1.2.1.18 | M164_RS02000 | -
beta-alanine:2-oxoglutarate aminotransferase | 3-oxopropanoate + L-glutamate <=> beta-alanine zwitterion + 2-oxoglutarate | intracellular | 2.6.1.19, 2.6.1.55 | M164_RS12890 or MetaCyc_GI01_2235_MONOMER | -
L-Alanine:3-oxopropanoate aminotransferase | 3-oxopropanoate + L-alanine zwitterion <=> beta-alanine zwitterion + pyruvate | intracellular | 2.6.1.18 | M164_RS12890 | -
(2S,3R)-3-hydroxybutane-1,2,3-tricarboxylate pyruvate-lyase (succinate-forming) | pyruvate + succinate(2-) <=> (2S,3R)-3-hydroxybutane-1,2,3-tricarboxylate | intracellular | 4.1.3.30 | MetaCyc_GI01_2798_MONOMER | -
3-oxopropanoate:NADP+ oxidoreductase (CoA-malonylating) | H(+) + malonyl-CoA(5-) + NADPH <=> CoA + 3-oxopropanoate + NADP(+) | intracellular | 1.2.1.-, 1.2.1.18, 1.2.1.75 | M164_RS02000 or asd | -
Acetyl-CoA:carbon-dioxide ligase (ADP-forming) | H(+) + malonyl-CoA(5-) + ADP + phosphate <=> acetyl-CoA(4-) + ATP + bicarbonate | intracellular | 6.4.1.2 | M164_RS01340 or M164_RS01345 or M164_RS01350 | -
Propanoyl-CoA:carbon-dioxide ligase (ADP-forming) | H(+) + (S)-methylmalonyl-CoA(5-) + ADP + phosphate <=> ATP + bicarbonate + propionyl-CoA(4-) | intracellular | 6.4.1.3 | M164_RS01340 or M164_RS01345 or M164_RS01350 | -
(S)-Methylmalonate semialdehyde:NAD+ oxidoreductase (CoA-propanoylating) | CoA + NAD(+) + (S)-methylmalonate semialdehyde <=> NADH(2-) + CO(2) + propionyl-CoA(4-) | intracellular | 1.2.1.27 | M164_RS02000 | -
2-oxobutanoate:ferredoxin 2-oxidoreductase (CoA-propanoylating) | 2 H(+) + CO(2) + 2 reduced ferredoxin + propionyl-CoA(4-) <=> CoA + 2-oxobutanoate + 2 oxidized ferredoxin | intracellular | 1.2.7.1, 1.2.7.2 | M164_RS01795 or M164_RS01800 or M164_RS01930 or M164_RS01935 or M164_RS01940 or M164_RS01945 or M164_RS12735 or M164_RS12740 or M164_RS12745 or porB or M164_RS01805 | -
3-Oxopropanoate:NAD+ oxidoreductase (decarboxylating, CoA-acetylating) | H(+) + NADH(2-) + (R)-methylmalonyl-CoA(5-) <=> CoA + NAD(+) + (S)-methylmalonate semialdehyde | intracellular | 1.2.1.18 | M164_RS02000 | -
Propane-1,3-diol:NAD+ 1-oxidoreductase | H(+) + NADH(2-) + propanal <=> propan-1-ol + NAD(+) | intracellular | 1.1.1.1, 1.1.1.202 | MetaCyc_GI01_306_MONOMER or MetaCyc_GI01_1405_MONOMER | -
Propionyladenylate:CoA propionyltransferase | H(+) + AMP + propionyl-CoA(4-) <=> CoA + propanoyl-AMP(1-) | intracellular | 6.2.1.1, 6.2.1.17 | M164_RS00165 or M164_RS03375 or M164_RS03430 or M164_RS03475 or M164_RS03600 or M164_RS04120 or M164_RS04290 or acs | -
ATP:propanoate adenylyltransferase | H(+) + ATP + propionate <=> diphosphate(3-) + propanoyl-AMP(1-) | intracellular | 2.8.3.1, 6.2.1.1, 6.2.1.17 | M164_RS00165 or M164_RS03375 or M164_RS03430 or M164_RS03475 or M164_RS03600 or M164_RS04120 or M164_RS04290 or acs | -
2-Hydroxybutane-1,2,3-tricarboxylate hydro-lyase | (2R,3S)-2-methylcitrate <=> (Z)-but-2-ene-1,2,3-tricarboxylate + H2O | intracellular | 4.2.1.79 | M164_RS13525 | -
3-Hydroxypropionyl-CoA hydro-lyase | H2O + acryloyl-CoA(4-) <=> 3-hydroxypropanoyl-CoA(4-) | intracellular | 4.2.1.116, 4.2.1.17 | M164_RS07335 or MetaCyc_GI01_1522_MONOMER | -
Succinate:CoA ligase (ADP-forming) | ADP + phosphate + succinyl-CoA(5-) <=> CoA + succinate(2-) + ATP | intracellular | 6.2.1.4, 6.2.1.5 | M164_RS01450 or sucD | -
Succinate:CoA ligase (GDP-forming) | H(+) + CoA + succinate(2-) + GTP <=> GDP(2-) + phosphate + succinyl-CoA(5-) | intracellular | 6.2.1.4 | M164_RS01450 or sucD | -
(R)-Methylmalonyl-CoA CoA-carbonylmutase | succinyl-CoA(5-) <=> (R)-methylmalonyl-CoA(5-) | intracellular | 5.4.99.2 | M164_RS00375 or M164_RS01155 | -
Methylmalonyl-CoA epimerase | (R)-methylmalonyl-CoA(5-) <=> (S)-methylmalonyl-CoA(5-) | intracellular | 5.1.99.1 | mce | -

Genes: M164_RS01450, sucD, M164_RS00950, M164_RS01510, M164_RS03460, M164_RS03465, M164_RS04175, M164_RS12190, M164_RS13335, M164_RS00375, M164_RS01155, mce, M164_RS01340, M164_RS01345, M164_RS01350, M164_RS02000, MetaCyc_GI01_415_MONOMER, M164_RS12890, MetaCyc_GI01_2235_MONOMER, M164_RS13525, M164_RS00165, M164_RS03375, M164_RS03430, M164_RS03475, M164_RS03600, M164_RS04120, M164_RS04290, acs, M164_RS01795, M164_RS01800, M164_RS01930, M164_RS01935, M164_RS01940, M164_RS01945, M164_RS12735, M164_RS12740, M164_RS12745, porB, M164_RS01805, asd, M164_RS07335, MetaCyc_GI01_1522_MONOMER, MetaCyc_GI01_2798_MONOMER, MetaCyc_GI01_306_MONOMER, MetaCyc_GI01_1405_MONOMER

Subsystem: Propanoate metabolism